One subsystem of AGORA2 Staphylococcus epidermidis NIHLM087, a genome-scale metabolic model of Staphylococcus epidermidis NIHLM087, version 2.01: 9 reactions and 16 genes.

1. Aminobutyraldehyde Dehydrogenase, EC 1.2.1.-, 1.2.1.19, 1.2.1.3
   4-Aminobutanal + H2O + NAD+ => 4-Aminobutanoate + 2 H+ + NADH  (cytosol)
   Genes: (WP_002468098.1 or HMPREF9993_RS09825 or WP_002494223.1 or WP_002474841.1 or WP_001831598.1 or HMPREF9993_RS10805) or (HMPREF9993_RS03710 or WP_002493633.1)

2. 4-Aminobutyraldehyde:nad[c]+ oxidoreductase, EC 1.2.1.3
   4-Aminobutanal + H2O + NADP+ <=> 4-Aminobutanoate + 2 H+ + NADPH  (cytosol)
   Genes: WP_002468098.1 or HMPREF9993_RS09825 or WP_002494223.1 or WP_002474841.1 or HMPREF9993_RS10805 or WP_001831598.1

3. Aspartate 1-Decarboxylase, EC 4.1.1.11, 4.1.1.15
   L-aspartate + H+ => beta-alanine + CO2  (cytosol)
   Genes: 979201.3.1854.peg

4. B-alanine-pyruvate aminotransferase, EC 2.6.1.18
   beta-alanine + Pyruvate <=> L-alanine + 3-oxopropanoate  (cytosol)
   Genes: dat

5. beta-Alanyl-N(pai)-methyl-L-histidine hydrolase
   Anserine + H2O <=> 3-Methylhistidine + beta-alanine  (cytosol)
   Genes: EQW00_RS06610

6. N-(D-1-carboxyethyl)-beta-alanine:NAD+ oxidoreductase(beta-alanine-forming)
   beta-Alanopine + H2O + NAD+ <=> beta-alanine + H+ + NADH + Pyruvate  (cytosol)
   Genes: HMPREF9993_RS03930

7. N-Acetyl-beta-alanine amidohydrolase
   H2O + N-Acetyl-beta-alanine <=> Acetate + beta-alanine  (cytosol)
   Genes: WP_002476400.1 or HMPREF9993_RS01715

8. beta-Alanyl-CoA cmmonia-lyase
   beta-Alanyl-CoA <=> H+ + Ammonium + acryloyl-CoA(4-)  (cytosol)
   Genes: WP_002476513.1 or HMPREF9993_RS00860

9. Beta-Aminopropion Aldehyde:NAD+ Oxidoreductase
   beta-Aminopropion aldehyde + H2O + NAD+ => beta-alanine + 2 H+ + NADH  (cytosol)
   Genes: WP_002474841.1 or HMPREF9993_RS10805 or WP_001831598.1 or HMPREF9993_RS09825 or WP_002494223.1 or WP_002468098.1

Genes: WP_002468098.1, HMPREF9993_RS09825, WP_002494223.1, WP_002474841.1, WP_001831598.1, HMPREF9993_RS10805, HMPREF9993_RS03710, WP_002493633.1, dat, 979201.3.1854.peg, WP_002476513.1, HMPREF9993_RS00860, EQW00_RS06610, HMPREF9993_RS03930, WP_002476400.1, HMPREF9993_RS01715

Subsystem: Beta-alanine metabolism